AGORA2 Staphylococcus aureus subsp aureus str Newman: Inositol phosphate metabolism
Organism: Staphylococcus aureus subsp aureus str Newman
3 reactions and 1 gene.

- H2O + 1D-myo-inositol 1-phosphate(2-) => myo-inositol + phosphate in the cytosol. Myo-Inositol 1-Phosphatase (EC 3.1.3.25), encoded by CNH35_RS05595.
- H2O + 1D-myo-inositol 3-phosphate(2-) => myo-inositol + phosphate in the cytosol. Myo-Inositol 3-Phosphatase (EC 3.1.3.25), encoded by CNH35_RS05595.
- H2O + 1D-myo-inositol 4-phosphate(2-) => myo-inositol + phosphate in the cytosol. Myo-Inositol 4-Phosphatase (EC 3.1.3.25), encoded by CNH35_RS05595.